One subsystem of Alistipes onderdonkii DSM 19147 (Venkateshwaran-32/microbiome_butyrate_production_research-), a genome-scale metabolic model of Alistipes onderdonkii WAL 8169 = DSM 19147: 15 reactions and 16 genes.

1. ATP phosphoribosyltransferase, EC 2.4.2.17
   ATP + 5-Phospho-alpha-D-ribose 1-diphosphate => Diphosphate + 1-(5-Phosphoribosyl)-ATP  (cytoplasm)
   Genes: 1120974.3.peg.596 or 1120974.3.peg.601

2. phosphoribosyl-ATP pyrophosphatase, EC 3.6.1.31
   H2O + 1-(5-Phosphoribosyl)-ATP => H+ + Diphosphate + 1-(5-Phosphoribosyl)-AMP  (cytoplasm)
   Genes: g.29550.CDS.725 and g.29550.CDS.725

3. phosphoribosyl-AMP cyclohydrolase, EC 3.5.4.19
   H2O + 1-(5-Phosphoribosyl)-AMP => 1-(5-Phosphoribosyl)-5-[(5-phosphoribosylamino)methylideneamino]imidazole-4-carboxamide  (cytoplasm)
   Genes: g.29550.CDS.725 and g.29550.CDS.725

4. 1-(5-phosphoribosyl)-5-[(5-phosphoribosylamino)methylideneamino)imidazole-4-carboxamide isomerase, EC 5.3.1.16
   1-(5-Phosphoribosyl)-5-[(5-phosphoribosylamino)methylideneamino]imidazole-4-carboxamide <=> 5-[(5-phospho-1-deoxyribulos-1-ylamino)methylideneamino]-1-(5-phosphoribosyl)imidazole-4-carboxamide  (cytoplasm)
   Genes: g.29550.CDS.961

5. Imidazole-glycerol-3-phosphate synthase, EC 2.4.2.-
   L-glutamine + 5-[(5-phospho-1-deoxyribulos-1-ylamino)methylideneamino]-1-(5-phosphoribosyl)imidazole-4-carboxamide => 5-Amino-1-(5-Phospho-D-ribosyl)imidazole-4-carboxamide + D-erythro-1-(Imidazol-4-yl)glycerol 3-phosphate + L-glutamate(1-) + H+  (cytoplasm)
   Genes: 1120974.3.peg.600

6. imidazoleglycerol-phosphate dehydratase, EC 4.2.1.19
   D-erythro-1-(Imidazol-4-yl)glycerol 3-phosphate => H2O + 3-(Imidazol-4-yl)-2-oxopropyl phosphate  (cytoplasm)
   Genes: 1120974.3.peg.599

7. Histidinol-phosphate aminotransferase (EC 2.6.1.9)
   2-Oxoglutarate + L-Histidinol phosphate <=> L-glutamate(1-) + 3-(Imidazol-4-yl)-2-oxopropyl phosphate  (cytoplasm)
   Genes: 1120974.3.peg.598

8. histidinol-phosphatase, EC 3.1.3.15
   H2O + L-Histidinol phosphate => L-Histidinol + phosphate  (cytoplasm)
   Genes: 1120974.3.peg.599

9. histidinol dehydrogenase, EC 1.1.1.23
   H2O + L-Histidinol + 2 NAD+ => 3 H+ + L-histidine + 2 NADH  (cytoplasm)
   Genes: 1120974.3.peg.597 or 1120974.3.peg.603

10. Histidase, EC 4.3.1.3
   L-histidine => Ammonium + Urocanate  (cytoplasm)
   Genes: g.29550.CDS.2116 or g.29550.CDS.2324

11. Urocanase, EC 4.2.1.49
   H2O + Urocanate => 4-Imidazolone-5-propanoate  (cytoplasm)
   Genes: g.29550.CDS.2772
   KEGG R02914

12. Imidazolonepropionase, EC 3.5.2.7
   4-Imidazolone-5-propanoate + H2O => N-Formimidoyl-L-glutamate + H+  (cytoplasm)
   Genes: g.29550.CDS.2005 or g.29550.CDS.189
   KEGG R02288

13. formimidoylglutamase, EC 3.5.3.8
   N-Formimidoyl-L-glutamate + H2O + H+ => Formamide + L-glutamate(1-)  (cytoplasm)
   Genes: g.29550.CDS.2123

14. L-histidinol:NAD+ oxidoreductase
   L-Histidinol + NAD+ <=> H+ + L-Histidinal + NADH  (cytoplasm)
   Genes: g.29550.CDS.254 or g.29550.CDS.254

15. L-histidinal:NAD+ oxidoreductase
   H2O + L-Histidinal + NAD+ => 2 H+ + L-histidine + NADH  (cytoplasm)
   Genes: g.29550.CDS.254 or g.29550.CDS.254

Genes: 1120974.3.peg.596, 1120974.3.peg.601, g.29550.CDS.2123, g.29550.CDS.2116, g.29550.CDS.2324, 1120974.3.peg.597, 1120974.3.peg.603, g.29550.CDS.254, 1120974.3.peg.599, 1120974.3.peg.598, 1120974.3.peg.600, g.29550.CDS.2005, g.29550.CDS.189, g.29550.CDS.725, g.29550.CDS.961, g.29550.CDS.2772

Subsystem: Histidine metabolism